UDP-N-acetyl-D-galactosamine biosynthesis III in an organism or community that the file does not name
Subsystem of filtered-Reactions.tbl (DriesClose/Validation-PaRMMoSaHN), a genome-scale metabolic model of an organism or community that the file does not name. It holds 6 reactions and 2 genes.

1. D-glucose-6-phosphate aldose-ketose-isomerase (rxn00558_c0), EC 5.3.1.9
   D-glucose-6-phosphate ⇌ D-fructose-6-phosphate  (cytosol)
   Genes: NOEMGP_13320

2. L-glutamine:D-fructose-6-phosphate isomerase (deaminating) (rxn00555_c0), EC 2.6.1.16, 5.3.1.19
   L-Glutamine + D-fructose-6-phosphate ⇌ L-Glutamate + D-Glucosamine phosphate  (cytosol)
   Genes: NOEMGP_02945

3. L-glutamine:D-fructose-6-phosphate isomerase (deaminating) (rxn15064_c0), EC 2.6.1.16, 5.3.1.19
   L-Glutamine + 6-O-phosphonato-beta-D-fructofuranose ⇌ L-Glutamate + D-Glucosamine phosphate  (cytosol)
   Genes: NOEMGP_02945

4. beta-D-Glucose 6-phosphate ketol-isomerase (rxn02380_c0), EC 5.3.1.9
   beta-D-Glucose 6-phosphate ⇌ D-fructose-6-phosphate  (cytosol)
   Genes: NOEMGP_13320

5. alpha-D-Glucose 6-phosphate ketol-isomerase (rxn01977_c0), EC 5.3.1.9
   D-glucose-6-phosphate ⇌ beta-D-Glucose 6-phosphate  (cytosol)
   Genes: NOEMGP_13320

6. alpha-D-Glucose 6-phosphate ketol-isomerase (rxn15364_c0), EC 5.3.1.9
   6-O-phosphonato-alpha-D-glucopyranose ⇌ 6-O-phosphonato-beta-D-fructofuranose  (cytosol)
   Genes: NOEMGP_13320

Genes: NOEMGP_02945, NOEMGP_13320